Pathway: Biosynthesis of amino acids - Sutterella faecalis
KEGG pathway sutk01230
Organism: Sutterella faecalis (Prokaryotes > Bacteria > Betaproteobacteria > Sutterella)
The steps and any description are KEGG's general ones. This genome's genes are matched to them by orthology.
Class: Pathway map

This map presents a modular architecture of the biosynthesis pathways of twenty amino acids, which may be viewed as consisting of the core part and its extensions. The core part is the KEGG module for conversion of three-carbon compounds from glyceraldehyde-3P to pyruvate, together with the pathways around serine and glycine. This KEGG module is the most conserved one in the KEGG MODULE database and is found in almost all the completely sequenced genomes. The extensions are the pathways containing the reaction modules RM001, RM033, RM032, and RM002 for biosynthesis of branched-chain amino acids (left) and basic amino acids (bottom), and the pathways for biosynthesis of histidine and aromatic amino acids (top right). It is interesting to note that the so-called essential amino acids that cannot be synthesized in human and other organisms generally appear in these extensions. Furthermore, the bottom extension of basic amino acids appears to be most divergent containing multiple pathways for lysine biosynthesis and multiple gene sets for arginine biosynthesis.

Histidine biosynthesis, PRPP => histidine (module M00026, complete in this genome):
Step 1: 5-Phospho-alpha-D-ribose 1-diphosphate => 1-(5-Phospho-D-ribosyl)-ATP. 1-(5-Phospho-D-ribosyl)-ATP + Diphosphate <=> ATP + 5-Phospho-alpha-D-ribose 1-diphosphate (R01071, EC 2.4.2.17). Catalysed by ATP phosphoribosyltransferase: hisG (FG381_00590).
Step 2: 1-(5-Phospho-D-ribosyl)-ATP => Phosphoribosyl-AMP. 1-(5-Phospho-D-ribosyl)-ATP + H2O <=> Phosphoribosyl-AMP + Diphosphate (R04035, EC 3.6.1.31). Catalysed by phosphoribosyl-AMP cyclohydrolase / phosphoribosyl-ATP pyrophosphohydrolase: FG381_00555.
Step 3: Phosphoribosyl-AMP => 5-(5-Phospho-D-ribosylaminoformimino)-1-(5-phosphoribosyl)-imidazole-4-carboxamide. Phosphoribosyl-AMP + H2O <=> 5-(5-Phospho-D-ribosylaminoformimino)-1-(5-phosphoribosyl)-imidazole-4-carboxamide (R04037, EC 3.5.4.19). Catalysed by phosphoribosyl-AMP cyclohydrolase / phosphoribosyl-ATP pyrophosphohydrolase: FG381_00555.
Step 4: 5-(5-Phospho-D-ribosylaminoformimino)-1-(5-phosphoribosyl)-imidazole-4-carboxamide <=> N-(5'-Phospho-D-1'-ribulosylformimino)-5-amino-1-(5''-phospho-D-ribosyl)-4-imidazolecarboxamide (R04640, EC 5.3.1.16). Catalysed by phosphoribosylformimino-5-aminoimidazole carboxamide ribotide isomerase: hisA (FG381_00565).
Step 5: N-(5'-Phospho-D-1'-ribulosylformimino)-5-amino-1-(5''-phospho-D-ribosyl)-4-imidazolecarboxamide => D-erythro-1-(Imidazol-4-yl)glycerol 3-phosphate. N-(5'-Phospho-D-1'-ribulosylformimino)-5-amino-1-(5''-phospho-D-ribosyl)-4-imidazolecarboxamide + L-Glutamine <=> D-erythro-1-(Imidazol-4-yl)glycerol 3-phosphate + 1-(5'-Phosphoribosyl)-5-amino-4-imidazolecarboxamide + L-Glutamate (R04558, EC 4.3.2.10). Catalysed by imidazole glycerol-phosphate synthase subunit HisF: hisF (FG381_00560); imidazole glycerol-phosphate synthase subunit HisH: hisH (FG381_00570).
Step 6: D-erythro-1-(Imidazol-4-yl)glycerol 3-phosphate => 3-(Imidazol-4-yl)-2-oxopropyl phosphate. D-erythro-1-(Imidazol-4-yl)glycerol 3-phosphate <=> 3-(Imidazol-4-yl)-2-oxopropyl phosphate + H2O (R03457, EC 4.2.1.19). Catalysed by imidazoleglycerol-phosphate dehydratase / histidinol-phosphatase: hisB (FG381_00575).
Step 7: 3-(Imidazol-4-yl)-2-oxopropyl phosphate => L-Histidinol phosphate. L-Histidinol phosphate + 2-Oxoglutarate <=> 3-(Imidazol-4-yl)-2-oxopropyl phosphate + L-Glutamate (R03243, EC 2.6.1.9). Catalysed by histidinol-phosphate aminotransferase: hisC (FG381_00580), FG381_04470.
Step 8: L-Histidinol phosphate => L-Histidinol. L-Histidinol phosphate + H2O <=> L-Histidinol + Orthophosphate (R03013, EC 3.1.3.15). Catalysed by imidazoleglycerol-phosphate dehydratase / histidinol-phosphatase: hisB.
Step 9: L-Histidinol => L-Histidinal. L-Histidinol + NAD+ <=> L-Histidinal + NADH + H+ (R03012, EC 1.1.1.23). Catalysed by histidinol dehydrogenase: hisD (FG381_00585).
Step 10: L-Histidinal => L-Histidine. L-Histidinal + H2O + NAD+ <=> L-Histidine + NADH + H+ (R01163, EC 1.1.1.23). Catalysed by histidinol dehydrogenase: hisD.

Tryptophan biosynthesis, chorismate => tryptophan (module M00023, complete in this genome):
Step 1: Chorismate => Anthranilate. Chorismate + Ammonia <=> Anthranilate + Pyruvate + H2O (R00985, EC 4.1.3.27). Catalysed by anthranilate synthase component I: FG381_00245; anthranilate synthase component II: FG381_00240. Alternatively: Chorismate + L-Glutamine <=> Anthranilate + Pyruvate + L-Glutamate (R00986, EC 4.1.3.27). Catalysed by anthranilate synthase component I: FG381_00245; anthranilate synthase component II: FG381_00240.
Step 2: Anthranilate => N-(5-Phospho-D-ribosyl)anthranilate. N-(5-Phospho-D-ribosyl)anthranilate + Diphosphate <=> Anthranilate + 5-Phospho-alpha-D-ribose 1-diphosphate (R01073, EC 2.4.2.18). Catalysed by anthranilate phosphoribosyltransferase: trpD (FG381_10365).
Step 3: N-(5-Phospho-D-ribosyl)anthranilate <=> 1-(2-Carboxyphenylamino)-1-deoxy-D-ribulose 5-phosphate (R03509, EC 5.3.1.24). Catalysed by indole-3-glycerol phosphate synthase / phosphoribosylanthranilate isomerase: trpCF (FG381_10360).
Step 4: 1-(2-Carboxyphenylamino)-1-deoxy-D-ribulose 5-phosphate => Indoleglycerol phosphate. 1-(2-Carboxyphenylamino)-1-deoxy-D-ribulose 5-phosphate <=> Indoleglycerol phosphate + CO2 + H2O (R03508, EC 4.1.1.48). Catalysed by indole-3-glycerol phosphate synthase / phosphoribosylanthranilate isomerase: trpCF.
Step 5: Indoleglycerol phosphate => L-Tryptophan. L-Serine + Indoleglycerol phosphate <=> L-Tryptophan + D-Glyceraldehyde 3-phosphate + H2O (R02722, EC 4.2.1.20). Catalysed by tryptophan synthase alpha chain: trpA (FG381_10350); tryptophan synthase beta chain: trpB (FG381_10355).

Threonine biosynthesis, aspartate => homoserine => threonine (module M00018, complete in this genome):
Step 1: L-Aspartate => 4-Phospho-L-aspartate. ATP + L-Aspartate <=> ADP + 4-Phospho-L-aspartate (R00480, EC 2.7.2.4). Catalysed by aspartate kinase: FG381_00660.
Step 2: 4-Phospho-L-aspartate => L-Aspartate 4-semialdehyde. L-Aspartate 4-semialdehyde + Orthophosphate + NADP+ <=> 4-Phospho-L-aspartate + NADPH + H+ (R02291, EC 1.2.1.11). Catalysed by aspartate-semialdehyde dehydrogenase: FG381_00665.
Step 3: L-Aspartate 4-semialdehyde => L-Homoserine. L-Homoserine + NAD+ <=> L-Aspartate 4-semialdehyde + NADH + H+ (R01773, EC 1.1.1.3). Catalysed by homoserine dehydrogenase: FG381_00655. Alternatively: L-Homoserine + NADP+ <=> L-Aspartate 4-semialdehyde + NADPH + H+ (R01775, EC 1.1.1.3). Catalysed by homoserine dehydrogenase: FG381_00655.
Step 4: L-Homoserine => O-Phospho-L-homoserine. ATP + L-Homoserine <=> ADP + O-Phospho-L-homoserine (R01771, EC 2.7.1.39). Catalysed by homoserine kinase: FG381_00645.
Step 5: O-Phospho-L-homoserine => L-Threonine. O-Phospho-L-homoserine + H2O <=> L-Threonine + Orthophosphate (R01466, EC 4.2.3.1). Catalysed by threonine synthase: FG381_00650, FG381_01980, thrC (FG381_05525).

Ornithine biosynthesis, glutamate => ornithine (module M00028, complete in this genome):
Step 1: L-Glutamate => N-Acetyl-L-glutamate. Acetyl-CoA + L-Glutamate <=> CoA + N-Acetyl-L-glutamate (R00259, EC 2.3.1.1). Catalysed by amino-acid N-acetyltransferase: FG381_02770.
Step 2: N-Acetyl-L-glutamate => N-Acetyl-L-glutamate 5-phosphate. ATP + N-Acetyl-L-glutamate <=> ADP + N-Acetyl-L-glutamate 5-phosphate (R02649, EC 2.7.2.8). Catalysed by acetylglutamate kinase: argB (FG381_02775).
Step 3: N-Acetyl-L-glutamate 5-phosphate => N-Acetyl-L-glutamate 5-semialdehyde. N-Acetyl-L-glutamate 5-semialdehyde + Orthophosphate + NADP+ <=> N-Acetyl-L-glutamate 5-phosphate + NADPH + H+ (R03443, EC 1.2.1.38). Catalysed by N-acetyl-gamma-glutamyl-phosphate reductase: argC (FG381_02780).
Step 4: N-Acetyl-L-glutamate 5-semialdehyde => N-Acetylornithine. N-Acetylornithine + 2-Oxoglutarate <=> N-Acetyl-L-glutamate 5-semialdehyde + L-Glutamate (R02283, EC 2.6.1.11). Catalysed by acetylornithine/N-succinyldiaminopimelate aminotransferase: FG381_02765.
Step 5: N-Acetylornithine => L-Ornithine. N-Acetylornithine + H2O <=> Acetate + L-Ornithine (R00669, EC 3.5.1.16). Catalysed by acetylornithine deacetylase: argE (FG381_00325).

Phenylalanine biosynthesis, chorismate => phenylpyruvate => phenylalanine (module M00024, complete in this genome):
Step 1: Chorismate <=> Prephenate (R01715, EC 5.4.99.5). Catalysed by chorismate mutase / prephenate dehydrogenase: tyrA (FG381_05855).
Step 2: Prephenate => Phenylpyruvate. Prephenate <=> Phenylpyruvate + H2O + CO2 (R01373, EC 4.2.1.51, 4.2.1.91). Catalysed by cyclohexadienyl dehydratase: FG381_00455, FG381_09840.
Step 3: Phenylpyruvate => L-Phenylalanine. L-Phenylalanine + 2-Oxoglutarate <=> Phenylpyruvate + L-Glutamate (R00694, EC 2.6.1.57, 2.6.1.9). Catalysed by histidinol-phosphate aminotransferase: hisC, FG381_04470; aromatic-amino-acid transaminase: FG381_02495.

Tyrosine biosynthesis, chorismate => HPP => tyrosine (module M00025, complete in this genome):
Step 1: Chorismate => Prephenate. Reaction R01715 (tyrA), as in step 1 of module M00024.
Step 2: Prephenate => 3-(4-Hydroxyphenyl)pyruvate. Prephenate + NAD+ <=> 3-(4-Hydroxyphenyl)pyruvate + CO2 + NADH + H+ (R01728, EC 1.3.1.12). Catalysed by chorismate mutase / prephenate dehydrogenase: tyrA.
Step 3: 3-(4-Hydroxyphenyl)pyruvate => L-Tyrosine. L-Tyrosine + 2-Oxoglutarate <=> 3-(4-Hydroxyphenyl)pyruvate + L-Glutamate (R00734, EC 2.6.1.57, 2.6.1.9). Catalysed by histidinol-phosphate aminotransferase: hisC, FG381_04470; aromatic-amino-acid transaminase: FG381_02495.

Proline biosynthesis, glutamate => proline (module M00015, complete in this genome):
Step 1: L-Glutamate => L-Glutamyl 5-phosphate. ATP + L-Glutamate <=> ADP + L-Glutamyl 5-phosphate (R00239, EC 2.7.2.11). Catalysed by glutamate 5-kinase: FG381_09185.
Step 2: L-Glutamyl 5-phosphate => L-Glutamate 5-semialdehyde. L-Glutamate 5-semialdehyde + Orthophosphate + NADP+ <=> L-Glutamyl 5-phosphate + NADPH + H+ (R03313, EC 1.2.1.41). Catalysed by glutamate-5-semialdehyde dehydrogenase: FG381_04985.
Step 3: L-Glutamate 5-semialdehyde => (S)-1-Pyrroline-5-carboxylate. L-Glutamate 5-semialdehyde <=> (S)-1-Pyrroline-5-carboxylate + H2O (R03314). Non-enzymatic.
Step 4: (S)-1-Pyrroline-5-carboxylate => L-Proline. L-Proline + NADP+ <=> (S)-1-Pyrroline-5-carboxylate + NADPH + H+ (R01251, EC 1.5.1.2). Catalysed by pyrroline-5-carboxylate reductase: FG381_05055.

Arginine biosynthesis, ornithine => arginine (module M00844, complete in this genome):
Step 1: Carbamoyl phosphate + L-Ornithine => L-Citrulline. Carbamoyl phosphate + L-Ornithine <=> Orthophosphate + L-Citrulline (R01398, EC 2.1.3.3). Catalysed by ornithine carbamoyltransferase: FG381_09855.
Step 2: L-Citrulline + L-Aspartate => N-(L-Arginino)succinate. ATP + L-Citrulline + L-Aspartate <=> AMP + Diphosphate + N-(L-Arginino)succinate (R01954, EC 6.3.4.5). Catalysed by argininosuccinate synthase: argG (FG381_10410).
Step 3: N-(L-Arginino)succinate => L-Arginine + Fumarate. N-(L-Arginino)succinate <=> Fumarate + L-Arginine (R01086, EC 4.3.2.1). Catalysed by argininosuccinate lyase: FG381_02240, FG381_03235, argH (FG381_09695), argH (FG381_11070).

Cysteine biosynthesis, serine => cysteine (module M00021, complete in this genome):
Step 1: L-Serine => O-Acetyl-L-serine. L-Serine + Acetyl-CoA <=> O-Acetyl-L-serine + CoA (R00586, EC 2.3.1.30). Catalysed by serine O-acetyltransferase: cysE (FG381_10910).
Step 2: O-Acetyl-L-serine + Hydrogen sulfide => L-Cysteine. O-Acetyl-L-serine + Hydrogen sulfide <=> L-Cysteine + Acetate (R00897, EC 2.5.1.47). Catalysed by cysteine synthase: cysK (FG381_07665).

Lysine biosynthesis, acetyl-DAP pathway, aspartate => lysine (module M00525, partly present):
Step 1: L-Aspartate => 4-Phospho-L-aspartate. Reaction R00480 (FG381_00660), as in step 1 of module M00018.
Step 2: 4-Phospho-L-aspartate => L-Aspartate 4-semialdehyde. Reaction R02291 (FG381_00665), as in step 2 of module M00018.
Step 3: L-Aspartate 4-semialdehyde => (2S,4S)-4-Hydroxy-2,3,4,5-tetrahydrodipicolinate. L-Aspartate 4-semialdehyde + Pyruvate <=> (2S,4S)-4-Hydroxy-2,3,4,5-tetrahydrodipicolinate + H2O (R10147, EC 4.3.3.7). Catalysed by 4-hydroxy-tetrahydrodipicolinate synthase: FG381_00760.
Step 4: (2S,4S)-4-Hydroxy-2,3,4,5-tetrahydrodipicolinate => 2,3,4,5-Tetrahydrodipicolinate. 2,3,4,5-Tetrahydrodipicolinate + NAD+ + H2O <=> (2S,4S)-4-Hydroxy-2,3,4,5-tetrahydrodipicolinate + NADH + H+ (R04198, EC 1.17.1.8). Catalysed by 4-hydroxy-tetrahydrodipicolinate reductase: dapB (FG381_00755). Alternatively: 2,3,4,5-Tetrahydrodipicolinate + NADP+ + H2O <=> (2S,4S)-4-Hydroxy-2,3,4,5-tetrahydrodipicolinate + NADPH + H+ (R04199, EC 1.17.1.8). Catalysed by 4-hydroxy-tetrahydrodipicolinate reductase: dapB.
Step 5: 2,3,4,5-Tetrahydrodipicolinate => N-Acetyl-L-2-amino-6-oxopimelate. 2,3,4,5-Tetrahydrodipicolinate + Acetyl-CoA + H2O <=> N-Acetyl-L-2-amino-6-oxopimelate + CoA (R04364, EC 2.3.1.89). Catalysed by tetrahydrodipicolinate N-acetyltransferase: dapD (FG381_00750).
Step 6: N-Acetyl-L-2-amino-6-oxopimelate => N6-Acetyl-LL-2,6-diaminoheptanedioate. Reaction R04467. No gene is listed for this step.
Step 7: N6-Acetyl-LL-2,6-diaminoheptanedioate => LL-2,6-Diaminoheptanedioate. Reaction R02733. No gene is listed for this step.
Step 8: LL-2,6-Diaminoheptanedioate <=> meso-2,6-Diaminoheptanedioate (R02735, EC 5.1.1.7). Catalysed by diaminopimelate epimerase: dapF (FG381_07575).
Step 9: meso-2,6-Diaminoheptanedioate => L-Lysine. Reaction R00451. No gene is listed for this step.

Shikimate pathway, phosphoenolpyruvate + erythrose-4P => chorismate (module M00022, partly present):
Step 1: Phosphoenolpyruvate + D-Erythrose 4-phosphate => 2-Dehydro-3-deoxy-D-arabino-heptonate 7-phosphate. Phosphoenolpyruvate + D-Erythrose 4-phosphate + H2O <=> 2-Dehydro-3-deoxy-D-arabino-heptonate 7-phosphate + Orthophosphate (R01826, EC 2.5.1.54). Catalysed by 3-deoxy-7-phosphoheptulonate synthase: aroF (FG381_00300).
Step 2: 2-Dehydro-3-deoxy-D-arabino-heptonate 7-phosphate => 3-Dehydroquinate. 2-Dehydro-3-deoxy-D-arabino-heptonate 7-phosphate <=> 3-Dehydroquinate + Orthophosphate (R03083, EC 4.2.3.4). Catalysed by 3-dehydroquinate synthase: aroB (FG381_00295).
Step 3: 3-Dehydroquinate => 3-Dehydroshikimate. 3-Dehydroquinate <=> 3-Dehydroshikimate + H2O (R03084, EC 4.2.1.10). Catalysed by 3-dehydroquinate dehydratase I: aroD (FG381_00085), aroD (FG381_00150).
Step 4: 3-Dehydroshikimate => Shikimate. Reaction R02413. No gene is listed for this step.
Step 5: Shikimate => Shikimate 3-phosphate. Reaction R02412. No gene is listed for this step.
Step 6: Shikimate 3-phosphate => 5-O-(1-Carboxyvinyl)-3-phosphoshikimate. Phosphoenolpyruvate + Shikimate 3-phosphate <=> Orthophosphate + 5-O-(1-Carboxyvinyl)-3-phosphoshikimate (R03460, EC 2.5.1.19). Catalysed by 3-phosphoshikimate 1-carboxyvinyltransferase: aroA (FG381_00290).
Step 7: 5-O-(1-Carboxyvinyl)-3-phosphoshikimate => Chorismate. 5-O-(1-Carboxyvinyl)-3-phosphoshikimate <=> Chorismate + Orthophosphate (R01714, EC 4.2.3.5). Catalysed by chorismate synthase: aroC (FG381_00285).

Glycolysis, core module involving three-carbon compounds (module M00002, partly present):
Step 1: Glycerone phosphate <=> D-Glyceraldehyde 3-phosphate. D-Glyceraldehyde 3-phosphate <=> Glycerone phosphate (R01015, EC 5.3.1.1). Catalysed by triosephosphate isomerase (TIM): FG381_04930.
Step 2: D-Glyceraldehyde 3-phosphate <=> 3-Phospho-D-glyceroyl phosphate. D-Glyceraldehyde 3-phosphate + Orthophosphate + NAD+ <=> 3-Phospho-D-glyceroyl phosphate + NADH + H+ (R01061, EC 1.2.1.12). Catalysed by glyceraldehyde 3-phosphate dehydrogenase (phosphorylating): gap (FG381_09360).
Step 3: 3-Phospho-D-glyceroyl phosphate <=> 3-Phospho-D-glycerate. ATP + 3-Phospho-D-glycerate <=> ADP + 3-Phospho-D-glyceroyl phosphate (R01512, EC 2.7.2.3). Catalysed by phosphoglycerate kinase: FG381_09370.
Step 4: 3-Phospho-D-glycerate <=> 2-Phospho-D-glycerate. 2-Phospho-D-glycerate <=> 3-Phospho-D-glycerate (R01518, EC 5.4.2.12). Catalysed by 2,3-bisphosphoglycerate-independent phosphoglycerate mutase: FG381_12260.
Step 5: 2-Phospho-D-glycerate <=> Phosphoenolpyruvate. 2-Phospho-D-glycerate <=> Phosphoenolpyruvate + H2O (R00658, EC 4.2.1.11). Catalysed by enolase 1/2/3: FG381_10445.
Step 6: Phosphoenolpyruvate => Pyruvate. Reaction R00200. No gene is listed for this step.

Pentose phosphate pathway, non-oxidative phase, fructose-6P => ribose-5P (module M00007, partly present):
Step 1: D-Fructose 6-phosphate + D-Glyceraldehyde 3-phosphate <=> D-Erythrose 4-phosphate + D-Xylulose 5-phosphate (R01067, EC 2.2.1.1). Catalysed by transketolase: tkt (FG381_09355).
Step 2: D-Erythrose 4-phosphate + D-Fructose 6-phosphate <=> Sedoheptulose 7-phosphate + D-Glyceraldehyde 3-phosphate. Reaction R08575. No gene is listed for this step.
Step 3: Sedoheptulose 7-phosphate + D-Glyceraldehyde 3-phosphate <=> D-Ribose 5-phosphate + D-Xylulose 5-phosphate (R01641, EC 2.2.1.1). Catalysed by transketolase: tkt.
Step 4: D-Xylulose 5-phosphate <=> D-Ribulose 5-phosphate. D-Ribulose 5-phosphate <=> D-Xylulose 5-phosphate (R01529, EC 5.1.3.1). Catalysed by ribulose-phosphate 3-epimerase: FG381_08725.
Step 5: D-Ribulose 5-phosphate <=> D-Ribose 5-phosphate. D-Ribose 5-phosphate <=> D-Ribulose 5-phosphate (R01056, EC 5.3.1.6). Catalysed by ribose 5-phosphate isomerase A: rpiA (FG381_09880).

Isoleucine biosynthesis, pyruvate => 2-oxobutanoate (module M00535, partly present):
Step 1: Pyruvate => (R)-2-Methylmalate. Reaction R07399. No gene is listed for this step.
Step 2: (R)-2-Methylmalate => 2-Methylmaleate. (R)-2-Methylmalate <=> 2-Methylmaleate + H2O (R03896, EC 4.2.1.35). Catalysed by 3-isopropylmalate/(R)-2-methylmalate dehydratase large subunit: leuC (FG381_01000), leuC (FG381_05140); 3-isopropylmalate/(R)-2-methylmalate dehydratase small subunit: leuD (FG381_00995), leuD (FG381_05145).
Step 3: 2-Methylmaleate => D-erythro-3-Methylmalate. 2-Methylmaleate + H2O <=> D-erythro-3-Methylmalate (R03898, EC 4.2.1.35). Catalysed by 3-isopropylmalate/(R)-2-methylmalate dehydratase large subunit: leuC; 3-isopropylmalate/(R)-2-methylmalate dehydratase small subunit: leuD.
Step 4: D-erythro-3-Methylmalate => 2-Oxobutanoate. 2-Oxobutanoate + CO2 + NADH + H+ <=> D-erythro-3-Methylmalate + NAD+ (R00994, EC 1.1.1.85). Catalysed by 3-isopropylmalate dehydrogenase: leuB (FG381_05135).

Serine biosynthesis, glycerate-3P => serine (module M00020, partly present):
Step 1: 3-Phospho-D-glycerate <=> 3-Phosphonooxypyruvate. Reaction R01513. No gene is listed for this step.
Step 2: 3-Phosphonooxypyruvate <=> O-Phospho-L-serine. O-Phospho-L-serine + 2-Oxoglutarate <=> 3-Phosphonooxypyruvate + L-Glutamate (R04173, EC 2.6.1.52). Catalysed by phosphoserine aminotransferase: serC (FG381_06405).
Step 3: O-Phospho-L-serine => L-Serine. O-Phospho-L-serine + H2O <=> L-Serine + Orthophosphate (R00582, EC 3.1.3.3). Catalysed by phosphoserine phosphatase: serB (FG381_11580).

Further reactions:
  3-Methyl-2-oxobutanoic acid <=> L-Valine. L-Valine + 2-Oxoglutarate <=> 3-Methyl-2-oxobutanoic acid + L-Glutamate (R01214, EC 2.6.1.42). Catalysed by branched-chain amino acid aminotransferase: FG381_03210.
  (S)-3-Methyl-2-oxopentanoic acid <=> L-Isoleucine. L-Isoleucine + 2-Oxoglutarate <=> (S)-3-Methyl-2-oxopentanoic acid + L-Glutamate (R02199, EC 2.6.1.42). Catalysed by branched-chain amino acid aminotransferase: FG381_03210.
  N-Succinyl-2-L-amino-6-oxoheptanedioate => N-Succinyl-LL-2,6-diaminoheptanedioate. N-Succinyl-LL-2,6-diaminoheptanedioate + 2-Oxoglutarate <=> N-Succinyl-2-L-amino-6-oxoheptanedioate + L-Glutamate (R04475, EC 2.6.1.17). Catalysed by acetylornithine/N-succinyldiaminopimelate aminotransferase: FG381_02765.
  L-Cystathionine => L-Homocysteine. L-Cystathionine + H2O <=> L-Homocysteine + Ammonia + Pyruvate (R01286, EC 4.4.1.13). Catalysed by cysteine-S-conjugate beta-lyase: FG381_00495.
  N-Acetyl-L-citrulline => L-Citrulline. N-Acetyl-L-citrulline + H2O <=> Acetate + L-Citrulline (R09107, EC 3.5.1.16). Catalysed by acetylornithine deacetylase: argE.
  L-Methionine => S-Adenosyl-L-methionine. Orthophosphate + Diphosphate + S-Adenosyl-L-methionine <=> ATP + L-Methionine + H2O (R00177, EC 2.5.1.6). Catalysed by S-adenosylmethionine synthetase: FG381_07590.
  D-Fructose 1,6-bisphosphate <=> D-Glyceraldehyde 3-phosphate. D-Fructose 1,6-bisphosphate <=> Glycerone phosphate + D-Glyceraldehyde 3-phosphate (R01068, EC 4.1.2.13). Catalysed by fructose-bisphosphate aldolase, class II: FG381_06510.
  Prephenate => L-Arogenate. Oxaloacetate + L-Arogenate <=> L-Aspartate + Prephenate (R01731, EC 2.6.1.57). Catalysed by aromatic-amino-acid transaminase: FG381_02495.
  L-Arogenate => L-Phenylalanine. L-Arogenate <=> L-Phenylalanine + H2O + CO2 (R00691, EC 4.2.1.51, 4.2.1.91). Catalysed by cyclohexadienyl dehydratase: FG381_00455, FG381_09840.
  D-Ribose 5-phosphate => 5-Phospho-alpha-D-ribose 1-diphosphate. ATP + D-Ribose 5-phosphate <=> AMP + 5-Phospho-alpha-D-ribose 1-diphosphate (R01049, EC 2.7.6.1). Catalysed by ribose-phosphate pyrophosphokinase: FG381_07430.
  Pyruvate => Oxaloacetate. ATP + Pyruvate + HCO3- <=> ADP + Orthophosphate + Oxaloacetate (R00344, EC 6.4.1.1). Catalysed by pyruvate carboxylase: FG381_12165.
  3-Methyl-2-oxobutanoic acid => alpha-Isopropylmalate. alpha-Isopropylmalate + CoA <=> Acetyl-CoA + 3-Methyl-2-oxobutanoic acid + H2O (R01213, EC 2.3.3.13). Catalysed by 2-isopropylmalate synthase: leuA (FG381_05130).
  alpha-Isopropylmalate => (2R,3S)-3-Isopropylmalate. (2R,3S)-3-Isopropylmalate <=> alpha-Isopropylmalate (R10170, EC 4.2.1.33). Catalysed by 3-isopropylmalate/(R)-2-methylmalate dehydratase large subunit: leuC; 3-isopropylmalate/(R)-2-methylmalate dehydratase small subunit: leuD.
  (2R,3S)-3-Isopropylmalate => 4-Methyl-2-oxopentanoate. (2R,3S)-3-Isopropylmalate + NAD+ <=> 4-Methyl-2-oxopentanoate + CO2 + NADH + H+ (R10052, EC 1.1.1.85). Catalysed by 3-isopropylmalate dehydrogenase: leuB.
  L-Aspartate => L-Asparagine. ATP + L-Aspartate + L-Glutamine + H2O <=> AMP + Diphosphate + L-Asparagine + L-Glutamate (R00578, EC 6.3.5.4). Catalysed by asparagine synthase (glutamine-hydrolysing): FG381_11635.
  L-Glutamate => L-Glutamine. ATP + L-Glutamate + Ammonia <=> ADP + Orthophosphate + L-Glutamine (R00253, EC 6.3.1.2). Catalysed by glutamine synthetase: glnA (FG381_09795).
  L-Glutamine => L-Glutamate. 2 L-Glutamate + NADP+ <=> L-Glutamine + 2-Oxoglutarate + NADPH + H+ (R00114, EC 1.4.1.13). Catalysed by glutamate synthase (NADPH) large chain: FG381_12195; glutamate synthase (NADPH) small chain: FG381_12200.
  L-Threonine <=> Glycine. L-Threonine <=> Glycine + Acetaldehyde (R00751, EC 4.1.2.48). Catalysed by threonine aldolase: FG381_02100.
  Glycine <=> L-Serine. 5,10-Methylenetetrahydrofolate + Glycine + H2O <=> Tetrahydrofolate + L-Serine (R00945, EC 2.1.2.1). Catalysed by glycine hydroxymethyltransferase: FG381_08905.
  L-Serine => Pyruvate. L-Serine <=> Pyruvate + Ammonia (R00220, EC 4.3.1.17). Catalysed by L-serine dehydratase: FG381_05445.
  2-Oxoglutarate <=> L-Glutamate. L-Alanine + 2-Oxoglutarate <=> Pyruvate + L-Glutamate (R00258, EC 2.6.1.2). Catalysed by alanine-synthesizing transaminase: FG381_01270.
  (S)-1-Pyrroline-5-carboxylate => L-Proline. L-Proline + NAD+ <=> (S)-1-Pyrroline-5-carboxylate + NADH + H+ (R01248, EC 1.5.1.2). Catalysed by pyrroline-5-carboxylate reductase: FG381_05055.
  O-Phospho-L-serine => L-Cysteine. O-Phospho-L-serine + Hydrogen sulfide <=> L-Cysteine + Orthophosphate (R07274, EC 2.5.1.47). Catalysed by cysteine synthase: cysK.
  O-Acetyl-L-serine => S-Sulfo-L-cysteine. O-Acetyl-L-serine + Thiosulfate <=> S-Sulfo-L-cysteine + Acetate (R03132, EC 2.5.1.144). Catalysed by S-sulfo-L-cysteine synthase (O-acetyl-L-serine-dependent): cysM (FG381_01880).
  L-Histidinol => L-Histidine. L-Histidinol + 2 NAD+ + H2O <=> L-Histidine + 2 NADH + 2 H+ (R01158, EC 1.1.1.23). Catalysed by histidinol dehydrogenase: hisD.
  L-Leucine <=> 4-Methyl-2-oxopentanoate. L-Leucine + 2-Oxoglutarate <=> 4-Methyl-2-oxopentanoate + L-Glutamate (R01090, EC 2.6.1.42). Catalysed by branched-chain amino acid aminotransferase: FG381_03210.

Modules complete in this genome:
  Cysteine biosynthesis, serine => cysteine (M00021)
  Tryptophan biosynthesis, chorismate => tryptophan (M00023)
  Phenylalanine biosynthesis, chorismate => phenylpyruvate => phenylalanine (M00024)
  Tyrosine biosynthesis, chorismate => HPP => tyrosine (M00025)
  Histidine biosynthesis, PRPP => histidine (M00026)
  Ornithine biosynthesis, glutamate => ornithine (M00028)
  PRPP biosynthesis, ribose-5P => PRPP (M00005)
  Proline biosynthesis, glutamate => proline (M00015)
  Threonine biosynthesis, aspartate => homoserine => threonine (M00018)
  Leucine biosynthesis, 2-oxoisovalerate => 2-oxoisocaproate (M00432)
  Arginine biosynthesis, ornithine => arginine (M00844)
